Lysosome - Dysgonomonas sp. HDW5B
KEGG pathway dyh04142
Organism: Dysgonomonas sp. HDW5B (Prokaryotes > Bacteria > Bacteroidota > Dysgonomonas)
Projected from a reference pathway through KEGG orthologs, so not all of it need apply to this organism.
Only part of this genome's gene assignments is listed here.
Class: Cellular Processes > Transport and catabolism

Lysosomes are membrane-delimited organelles in animal cells serving as the cell's main digestive compartment to which all sorts of macromolecules are delivered for degradation. They contain more than 40 hydrolases in an acidic environment (pH of about 5). After synthesis in the ER, lysosomal enzymes are decorated with mannose-6-phosphate residues, which are recognized by mannose-6-phosphate receptors in the trans-Golgi network. They are packaged into clathrin-coated vesicles and are transported to late endosomes. Substances for digestion are acquired by the lysosomes via a series of processes including endocytosis, phagocytosis, and autophagy.

Genes:
- G7051_11725: glucosylceramidase [K01201; EC 3.2.1.45]
- G7051_11730: glucan endo-1,6-beta-glucosidase [K01201; EC 3.2.1.45]
- G7051_11855: hypothetical protein [K01206; EC 3.2.1.51]
- G7051_12245: alpha-L-fucosidase [K01206; EC 3.2.1.51]
- G7051_12250: alpha-L-fucosidase [K01206; EC 3.2.1.51]
- G7051_13605: glycoside hydrolase family 29 (alpha-L-fucosidase) [K01206; EC 3.2.1.51]
- G7051_15070: alpha-L-fucosidase [K01206; EC 3.2.1.51]
- G7051_15925: alpha-L-fucosidase [K01206; EC 3.2.1.51]
- G7051_01915: family 20 glycosylhydrolase [K12373; EC 3.2.1.52]
- G7051_07695: family 20 glycosylhydrolase [K12373; EC 3.2.1.52]
- G7051_11885: family 20 glycosylhydrolase [K12373; EC 3.2.1.52]
- G7051_17045: family 20 glycosylhydrolase [K12373; EC 3.2.1.52]
- G7051_17285: family 20 glycosylhydrolase [K12373; EC 3.2.1.52]
- G7051_17350: beta-N-acetylhexosaminidase [K12373; EC 3.2.1.52]
